AGORA2 Escherichia coli KTE225: genome-scale metabolic model of Escherichia coli KTE225 (version 2.01)
AGORA2 reconstructs the metabolism of human-associated microbes: drafts from KBase/ModelSEED refined with the DEMETER pipeline (Heinken et al. 2023, PMID 36658342).

The model has 3612 reactions, 3138 metabolites and 1417 genes. Metabolites by compartment: cytosol 2016, extracellular space 561, periplasm 561.

Subsystems (reactions, genes):
- Transport, periplasmatic: 1153, 0
- Exchange/demand reaction: 582, 113
- Glycerophospholipid metabolism: 205, 73
- Drug metabolism: 185, 4
- Fatty acid synthesis: 132, 14
- Nucleotide interconversion: 86, 73
- Arginine and proline metabolism: 46, 68
- Reactions with no subsystem: 41, 20
- Cell wall biosynthesis: 40, 40
- Glycolysis/gluconeogenesis: 36, 63
- Xenobiotics metabolism: 35, 42
- Pyruvate metabolism: 34, 66
- Phenylalanine metabolism: 33, 38
- Valine, leucine, and isoleucine metabolism: 32, 37
- Pentose phosphate pathway: 31, 45
- Pentose and glucuronate interconversions: 30, 51
- Methionine and cysteine metabolism: 30, 40
- Lipopolysaccharide biosynthesis: 30, 34
- Folate metabolism: 29, 33
- Fructose and mannose metabolism: 29, 57
- Ubiquinone and other terpenoid-quinone biosynthesis: 28, 18
- Citric acid cycle: 26, 41
- Starch and sucrose metabolism: 24, 32
- Flavonoid, isoflavonoid, and polyphenol metabolism: 23, 21
- Pyrimidine synthesis: 23, 21
- Lysine metabolism: 21, 24
- Vitamin B12 metabolism: 21, 16
- Glycine, serine, alanine, and threonine metabolism: 21, 36
- Fatty acid oxidation: 20, 23
- NAD metabolism: 20, 27
- Terpenoid backbone biosynthesis: 20, 16
- Biotin metabolism: 19, 12
- Tyrosine metabolism: 18, 31
- Tryptophan metabolism: 18, 28
- Aminosugar metabolism: 18, 29
- Peptide metabolism: 18, 10
- Glyoxylate and dicarboxylate metabolism: 17, 38
- Propanoate metabolism: 17, 33
- Purine catabolism: 17, 25
- Histidine metabolism: 17, 20
- Pyrimidine catabolism: 16, 20
- Miscellaneous: 16, 28
- Vitamin B2 metabolism: 16, 21
- Vitamin B6 metabolism: 15, 19
- Thiamine metabolism: 15, 22
- Galactose metabolism: 15, 21
- CoA synthesis: 13, 12
- Sulfur metabolism: 13, 20
- Purine synthesis: 13, 14
- Sphingolipid metabolism: 13, 8
- Alanine and aspartate metabolism: 13, 20
- Glutathione metabolism: 12, 22
- Glutamate metabolism: 12, 24
- Inositol phosphate metabolism: 11, 10
- Urea cycle: 9, 17
- Heme synthesis: 9, 11
- Ascorbate and aldarate metabolism: 8, 13
- Butanoate metabolism: 8, 9
- Beta-alanine metabolism: 8, 18
- N-glycan degradation: 8, 8
- Nucleotide sugar metabolism: 7, 21
- Nitrogen metabolism: 7, 6
- Aminobenzoate degradation: 6, 8
- Methane metabolism: 6, 8
- Bile acid metabolism: 6, 2
- Plant polysaccharide degradation: 6, 5
- Others: 6, 8
- Cholesterol metabolism: 5, 5
- O-glycan degradation: 5, 2
- Unassigned: 5, 8
- Benzoate degradation: 4, 4
- Nucleotide salvage pathway: 4, 6
- Phenylpropanoid biosynthesis: 4, 2
- Squalene and cholesterol synthesis: 4, 7
- Geraniol degradation: 4, 9
- Vitamin A metabolism: 4, 11
- Fluorobenzoate degradation: 3, 1
- Tetrahydrobiopterin metabolism: 3, 2
- Fatty acid biosynthesis: 3, 2
- Taurine and hypotaurine metabolism: 3, 7
- ROS detoxification: 3, 11
- Zeatin biosynthesis: 2, 2
- Toluene degradation: 2, 3
- Atrazine degradation: 2, 2
- Oxidative phosphorylation: 2, 3
- Steroid metabolism: 2, 4
- Biosynthesis of siderophore group nonribosomal peptides: 2, 3
- Polyketide sugar unit biosynthesis: 2, 2
- Primary amine metabolism: 2, 2
- Diterpenoid biosynthesis: 2, 1
- tRNA Charging: 2, 3
- Bile acid synthesis: 2, 9
- Histone phosphorylation: 2, 5
- Limonene and pinene degradation: 2, 3
- Naphthalene degradation: 2, 4
- CoA catabolism: 2, 3
- Isoquinoline alkaloid biosynthesis: 2, 2
- Selenoamino acid metabolism: 2, 4
- Carbon fixation pathways in prokaryotes: 1, 4
- Glycine, serine and threonine metabolism: 1, 1
- Transport, extracellular: 1, 0
- C5-branched dibasic acid metabolism: 1, 2
- Nicotine degradation: 1, 1
- Heparan sulfate degradation: 1, 1
- Glycosphingolipid metabolism: 1, 2
- Arachidonic acid metabolism: 1, 2
- D-Arginine and D-ornithine metabolism: 1, 2
- Cyanoamino acid metabolism: 1, 4
- Lipoate metabolism: 1, 2
- Carbon fixation in photosynthetic organisms: 1, 1